One subsystem of AGORA2 Klebsiella pneumoniae UHKPC26, a genome-scale metabolic model of Klebsiella pneumoniae UHKPC26, version 2.01: 137 reactions and 22 genes (part 1 of 2).
Reactions are grouped by the subsystem they have in other AGORA2 strains.

- Flavin adenine dinucleotide oxidized + Hexanoyl-CoA (n-C6:0CoA) <=> Flavin adenine dinucleotide reduced + trans-Hex-2-enoyl-CoA in the cytoplasm. acyl-CoA dehydrogenase (hexanoyl-CoA) (EC 1.3.99.3), encoded by HK34_RS07350 or HK34_RS07340 or WP_004151338.1.
- Flavin adenine dinucleotide oxidized + Octanoyl-CoA (n-C8:0CoA) <=> Flavin adenine dinucleotide reduced + trans-Oct-2-enoyl-CoA in the cytoplasm. acyl-CoA dehydrogenase (octanoyl-CoA) (EC 1.3.3.6, 1.3.8.7, 1.3.8.8), encoded by HK34_RS07340 or WP_004151338.1 or HK34_RS07350.
- (S)-3-Hydroxyoctanoyl-CoA <=> Water + trans-Oct-2-enoyl-CoA in the cytoplasm. 3-hydroxyacyl-CoA dehydratase (3-hydroxyoctanoyl-CoA) (EC 4.2.1.17), encoded by HK34_RS12640 or HK34_RS16710. MetaNetX MNXR1867.
- Decanoyl-CoA (n-C10:0CoA) + Flavin adenine dinucleotide oxidized <=> trans-Dec-2-enoyl-CoA + Flavin adenine dinucleotide reduced in the cytoplasm. acyl-CoA dehydrogenase (decanoyl-CoA) (EC 1.3.99.3), encoded by HK34_RS07350 or WP_004151338.1 or HK34_RS07340.
- (S)-3-Hydroxydecanoyl-CoA <=> trans-Dec-2-enoyl-CoA + Water in the cytoplasm. 3-hydroxyacyl-CoA dehydratase (3-hydroxydecanoyl-CoA) (EC 4.2.1.17), encoded by HK34_RS16710 or HK34_RS12640. MetaNetX MNXR1868.
- Dodecanoyl-CoA (n-C12:0CoA) + Flavin adenine dinucleotide oxidized <=> trans-Dodec-2-enoyl-CoA + Flavin adenine dinucleotide reduced in the cytoplasm. acyl-CoA dehydrogenase (dodecanoyl-CoA) (EC 1.3.3.6, 1.3.8.7, 1.3.8.8), encoded by WP_004151338.1 or HK34_RS07340 or HK34_RS07350.
- (S)-3-Hydroxydodecanoyl-CoA <=> trans-Dodec-2-enoyl-CoA + Water in the cytoplasm. 3-hydroxyacyl-CoA dehydratase (3-hydroxydodecanoyl-CoA) (EC 4.2.1.17), encoded by HK34_RS12640 or HK34_RS16710. MetaNetX MNXR1869.
- 10-methyl-trans-undec-2-enoyl-ACP + proton + Nicotinamide adenine dinucleotide - reduced => 10-methyl-undecanoyl-ACP + Nicotinamide adenine dinucleotide in the cytoplasm. 10-methyl-trans-undec-2-enoyl-ACPNAD+ oxidoreductase (A-specific) (EC 1.3.1.9), encoded by HK34_RS15650. MetaNetX MNXR27722.
- 10-methyl-undecanoyl-ACP + proton + Malonyl-[acyl-carrier protein] => 12-methyl-3-oxo-tridecanoyl-ACP + acyl carrier protein + Carbon dioxide in the cytoplasm. 10-methyl-undecanoyl-ACPmalonyl-[acyl-carrier-protein] C-acyltransferase (decarboxylating) (EC 2.3.1.41), encoded by HK34_RS03220 and (HK34_RS06450 or HK34_RS03240). MetaNetX MNXR47572.
- 12-methyl-3-oxo-tridecanoyl-ACP + proton + Nicotinamide adenine dinucleotide phosphate - reduced <=> 12-methyl-3-hydroxy-tridecanoyl-ACP + Nicotinamide adenine dinucleotide phosphate in the cytoplasm. 12-methyl-3-oxo-tridecanoyl-ACPNADP+ oxidoreductase (EC 1.1.1.100), encoded by HK34_RS03230 or HK34_RS11845 or HK34_RS00305 or HK34_RS06695 or HK34_RS16885. MetaNetX MNXR27700.
- acyl carrier protein + Carbon dioxide + Water + Myristoyl-ACP (n-C14:0ACP) + 2 Nicotinamide adenine dinucleotide phosphate => Dodecanoyl-ACP (n-C12:0ACP) + 3 proton + Malonyl-[acyl-carrier protein] + 2 Nicotinamide adenine dinucleotide phosphate - reduced in the cytoplasm. Fatty-acyl-ACP synthase (n-C14:0ACP), reversed, no gene assigned. MetaNetX MNXR55397.
- Dodecanoyl-ACP (n-C12:0ACP) + proton + Malonyl-[acyl-carrier protein] => 3-Oxotetradecanoyl-[acyl-carrier protein] + acyl carrier protein + Carbon dioxide in the cytoplasm. 3-oxoacyl-[acyl-carrier-protein] synthase (n-C14:0) (EC 2.3.1.41), encoded by ((HK34_RS06450 or HK34_RS03240) and HK34_RS03220) or HK34_RS12595. MetaNetX MNXR81382.
- 3-Oxotetradecanoyl-[acyl-carrier protein] + proton + Nicotinamide adenine dinucleotide phosphate - reduced <=> (R)-3-Hydroxytetradecanoyl-[acyl-carrier protein] + Nicotinamide adenine dinucleotide phosphate in the cytoplasm. 3-oxoacyl-[acyl-carrier-protein] reductase (n-C14:0) (EC 1.1.1.100), encoded by HK34_RS03230 or HK34_RS11845 or HK34_RS00305 or HK34_RS06695 or HK34_RS16885. MetaNetX MNXR68185.
- (R)-3-Hydroxytetradecanoyl-[acyl-carrier protein] => Water + trans-Tetradec-2-enoyl-[acyl-carrier protein] in the cytoplasm. 3-hydroxyacyl-[acyl-carrier-protein] dehydratase (n-C14:0) (EC 4.2.1.59), no gene assigned. MetaNetX MNXR68170.
- proton + Nicotinamide adenine dinucleotide - reduced + trans-Tetradec-2-enoyl-[acyl-carrier protein] => Myristoyl-ACP (n-C14:0ACP) + Nicotinamide adenine dinucleotide in the cytoplasm. enoyl-[acyl-carrier-protein] reductase (NADH) (n-C14:0) (EC 1.3.1.9), encoded by HK34_RS15650. MetaNetX MNXR68773.
- proton + Malonyl-[acyl-carrier protein] + Myristoyl-ACP (n-C14:0ACP) => 3-Oxohexadecanoyl-[acyl-carrier protein] + acyl carrier protein + Carbon dioxide in the cytoplasm. 3-oxoacyl-[acyl-carrier-protein] synthase (n-C16:0) (EC 2.3.1.41), encoded by ((HK34_RS03240 or HK34_RS06450) and HK34_RS03220) or HK34_RS12595. MetaNetX MNXR81383.
- 3-Oxohexadecanoyl-[acyl-carrier protein] + proton + Nicotinamide adenine dinucleotide phosphate - reduced <=> R-3-hydroxypalmitoyl-[acyl-carrier protein] + Nicotinamide adenine dinucleotide phosphate in the cytoplasm. 3-oxoacyl-[acyl-carrier-protein] reductase (n-C16:0) (EC 1.1.1.100), encoded by HK34_RS03230 or HK34_RS11845 or HK34_RS06695 or HK34_RS00305 or HK34_RS16885. MetaNetX MNXR68186.
- proton + Malonyl-[acyl-carrier protein] + Octanoyl-ACP (n-C8:0ACP) => 3-Oxodecanoyl-[acyl-carrier protein] + acyl carrier protein + Carbon dioxide in the cytoplasm. 3-oxoacyl-[acyl-carrier-protein] synthase (n-C10:0) (EC 2.3.1.41), encoded by (HK34_RS03220 and (HK34_RS03240 or HK34_RS06450)) or HK34_RS12595. MetaNetX MNXR81380.
- 3-Oxodecanoyl-[acyl-carrier protein] + proton + Nicotinamide adenine dinucleotide phosphate - reduced <=> (R)-3-Hydroxydecanoyl-[acyl-carrier protein] + Nicotinamide adenine dinucleotide phosphate in the cytoplasm. 3-oxoacyl-[acyl-carrier-protein] reductase (n-C10:0) (EC 1.1.1.100), encoded by HK34_RS03230 or HK34_RS11845 or HK34_RS00305 or HK34_RS06695 or HK34_RS16885. MetaNetX MNXR68183.
- (R)-3-Hydroxydecanoyl-[acyl-carrier protein] => Water + trans-Dec-2-enoyl-[acyl-carrier protein] in the cytoplasm. 3-hydroxyacyl-[acyl-carrier-protein] dehydratase (n-C10:0) (EC 4.2.1.59), no gene assigned. MetaNetX MNXR68167.
- proton + Nicotinamide adenine dinucleotide - reduced + trans-Dec-2-enoyl-[acyl-carrier protein] => Decanoyl-ACP (n-C10:0ACP) + Nicotinamide adenine dinucleotide in the cytoplasm. enoyl-[acyl-carrier-protein] reductase (NADH) (n-C10:0) (EC 1.3.1.9), encoded by HK34_RS15650. MetaNetX MNXR68768.
- Decanoyl-ACP (n-C10:0ACP) + proton + Malonyl-[acyl-carrier protein] => 3-Oxododecanoyl-[acyl-carrier protein] + acyl carrier protein + Carbon dioxide in the cytoplasm. 3-oxoacyl-[acyl-carrier-protein] synthase (n-C12:0) (EC 2.3.1.41), encoded by ((HK34_RS03240 or HK34_RS06450) and HK34_RS03220) or HK34_RS12595. MetaNetX MNXR81381.
- 3-Oxododecanoyl-[acyl-carrier protein] + proton + Nicotinamide adenine dinucleotide phosphate - reduced <=> (R)-3-Hydroxydodecanoyl-[acyl-carrier protein] + Nicotinamide adenine dinucleotide phosphate in the cytoplasm. 3-oxoacyl-[acyl-carrier-protein] reductase (n-C12:0) (EC 1.1.1.100), encoded by HK34_RS00305 or HK34_RS06695 or HK34_RS16885 or HK34_RS03230 or HK34_RS11845. MetaNetX MNXR68184.
- (R)-3-Hydroxydodecanoyl-[acyl-carrier protein] => Water + trans-Dodec-2-enoyl-[acyl-carrier protein] in the cytoplasm. 3-hydroxyacyl-[acyl-carrier-protein] dehydratase (n-C12:0) (EC 4.2.1.59), no gene assigned. MetaNetX MNXR68168.
- proton + Nicotinamide adenine dinucleotide - reduced + trans-Dodec-2-enoyl-[acyl-carrier protein] => Dodecanoyl-ACP (n-C12:0ACP) + Nicotinamide adenine dinucleotide in the cytoplasm. enoyl-[acyl-carrier-protein] reductase (NADH) (n-C12:0) (EC 1.3.1.9), encoded by HK34_RS15650. MetaNetX MNXR68770.
- 10-methyl-dodecanoyl-ACP + proton + Malonyl-[acyl-carrier protein] => 12-methyl-3-oxo-tetra-decanoyl-ACP + acyl carrier protein + Carbon dioxide in the cytoplasm. 10-methyl-dodecanoyl-ACPmalonyl-[acyl-carrier-protein] C-acyltransferase (decarboxylating) (EC 2.3.1.41), encoded by (HK34_RS06450 or HK34_RS03240) and HK34_RS03220. MetaNetX MNXR47558.
- 12-methyl-3-oxo-tetra-decanoyl-ACP + proton + Nicotinamide adenine dinucleotide phosphate - reduced <=> 12-methyl-3-hydroxy-tetra-decanoyl-ACP + Nicotinamide adenine dinucleotide phosphate in the cytoplasm. 12-methyl-3-oxo-tetra-decanoyl-ACPNADP+ oxidoreductase (EC 1.1.1.100), encoded by HK34_RS03230 or HK34_RS11845 or HK34_RS06695 or HK34_RS00305 or HK34_RS16885. MetaNetX MNXR27650.
- 12-methyl-3-hydroxy-tetra-decanoyl-ACP => 12-methyl-trans-tetra-dec-2-enoyl-ACP + Water in the cytoplasm. 12-methyl-3-hydroxy-tetra-decanoyl-ACP hydro-lyase (EC 4.2.1.59), no gene assigned. MetaNetX MNXR27651.
- 12-methyl-trans-tetra-dec-2-enoyl-ACP + proton + Nicotinamide adenine dinucleotide - reduced => 12-methyl-tetra-decanoyl-ACP + Nicotinamide adenine dinucleotide in the cytoplasm. 12-methyl-trans-tetra-dec-2-enoyl-ACPNAD+ oxidoreductase (A-specific) (EC 1.3.1.9), encoded by HK34_RS15650. MetaNetX MNXR27711.
- 12-methyl-tetra-decanoyl-ACP + proton + Malonyl-[acyl-carrier protein] => 14-methyl-3-oxo-hexa-decanoyl-ACP + acyl carrier protein + Carbon dioxide in the cytoplasm. 12-methyl-tetra-decanoyl-ACPmalonyl-[acyl-carrier-protein] C-acyltransferase (decarboxylating) (EC 2.3.1.41), encoded by HK34_RS03220 and (HK34_RS03240 or HK34_RS06450). MetaNetX MNXR47559.
- 14-methyl-3-oxo-hexa-decanoyl-ACP + proton + Nicotinamide adenine dinucleotide phosphate - reduced <=> 14-methyl-3-hydroxy-hexa-decanoyl-ACP + Nicotinamide adenine dinucleotide phosphate in the cytoplasm. 14-methyl-3-oxo-hexa-decanoyl-ACPNADP+ oxidoreductase (EC 1.1.1.100), encoded by HK34_RS03230 or HK34_RS11845 or HK34_RS00305 or HK34_RS06695 or HK34_RS16885. MetaNetX MNXR27654.
- 14-methyl-3-hydroxy-hexa-decanoyl-ACP => 14-methyl-trans-hexa-dec-2-enoyl-ACP + Water in the cytoplasm. 14-methyl-3-hydroxy-hexa-decanoyl-ACP hydro-lyase (EC 4.2.1.59), no gene assigned. MetaNetX MNXR27655.
- 14-methyl-trans-hexa-dec-2-enoyl-ACP + proton + Nicotinamide adenine dinucleotide - reduced => 14-methyl-hexa-decanoyl-ACP + Nicotinamide adenine dinucleotide in the cytoplasm. 14-methyl-trans-hexa-dec-2-enoyl-ACPNAD+ oxidoreductase (A-specific) (EC 1.3.1.9), encoded by HK34_RS15650. MetaNetX MNXR27712.
- 11-methyl-dodecanoyl-ACP + proton + Malonyl-[acyl-carrier protein] => 13-methyl-3-oxo-tetra-decanoyl-ACP + acyl carrier protein + Carbon dioxide in the cytoplasm. 11-methyl-dodecanoyl-ACPmalonyl-[acyl-carrier-protein] C-acyltransferase (decarboxylating) (EC 2.3.1.41), encoded by (HK34_RS06450 or HK34_RS03240) and HK34_RS03220. MetaNetX MNXR47565.
- 13-methyl-3-oxo-tetra-decanoyl-ACP + proton + Nicotinamide adenine dinucleotide phosphate - reduced <=> 13-methyl-3-hydroxy-tetra-decanoyl-ACP + Nicotinamide adenine dinucleotide phosphate in the cytoplasm. 13-methyl-3-oxo-tetra-decanoyl-ACPNADP+ oxidoreductase (EC 1.1.1.100), encoded by HK34_RS03230 or HK34_RS11845 or HK34_RS00305 or HK34_RS06695 or HK34_RS16885. MetaNetX MNXR27675.
- 13-methyl-3-hydroxy-tetra-decanoyl-ACP => 13-methyl-trans-tetra-dec-2-enoyl-ACP + Water in the cytoplasm. 13-methyl-3-hydroxy-tetra-decanoyl-ACP hydro-lyase (EC 4.2.1.59), no gene assigned. MetaNetX MNXR27676.
- 13-methyl-trans-tetra-dec-2-enoyl-ACP + proton + Nicotinamide adenine dinucleotide - reduced => 13-methyl-tetra-decanoyl-ACP + Nicotinamide adenine dinucleotide in the cytoplasm. 13-methyl-trans-tetra-dec-2-enoyl-ACPNAD+ oxidoreductase (A-specific) (EC 1.3.1.9), encoded by HK34_RS15650. MetaNetX MNXR27717.
- 13-methyl-tetra-decanoyl-ACP + proton + Malonyl-[acyl-carrier protein] => 15-methyl-3-oxo-hexa-decanoyl-ACP + acyl carrier protein + Carbon dioxide in the cytoplasm. 13-methyl-tetra-decanoyl-ACPmalonyl-[acyl-carrier-protein] C-acyltransferase (decarboxylating) (EC 2.3.1.41), encoded by HK34_RS03220 and (HK34_RS06450 or HK34_RS03240). MetaNetX MNXR47566.
- 15-methyl-3-oxo-hexa-decanoyl-ACP + proton + Nicotinamide adenine dinucleotide phosphate - reduced <=> 15-methyl-3-hydroxy-hexa-decanoyl-ACP + Nicotinamide adenine dinucleotide phosphate in the cytoplasm. 15-methyl-3-oxo-hexa-decanoyl-ACPNADP+ oxidoreductase (EC 1.1.1.100), encoded by HK34_RS11845 or HK34_RS03230 or HK34_RS16885 or HK34_RS06695 or HK34_RS00305. MetaNetX MNXR27679.
- 15-methyl-3-hydroxy-hexa-decanoyl-ACP => 15-methyl-trans-hexa-dec-2-enoyl-ACP + Water in the cytoplasm. 15-methyl-3-hydroxy-hexa-decanoyl-ACP hydro-lyase (EC 4.2.1.59), no gene assigned. MetaNetX MNXR27680.
- 15-methyl-trans-hexa-dec-2-enoyl-ACP + proton + Nicotinamide adenine dinucleotide - reduced => 15-methyl-hexa-decanoyl-ACP + Nicotinamide adenine dinucleotide in the cytoplasm. 15-methyl-trans-hexa-dec-2-enoyl-ACPNAD+ oxidoreductase (A-specific) (EC 1.3.1.9), encoded by HK34_RS15650. MetaNetX MNXR27718.
- 12-methyl-tridecanoyl-ACP + proton + Malonyl-[acyl-carrier protein] => 14-methyl-3-oxo-pentadecanoyl-ACP + acyl carrier protein + Carbon dioxide in the cytoplasm. 12-methyl-tridecanoyl-ACPmalonyl-[acyl-carrier-protein] C-acyltransferase (decarboxylating) (EC 2.3.1.41), encoded by HK34_RS03220 and (HK34_RS03240 or HK34_RS06450). MetaNetX MNXR47573.
- 14-methyl-3-oxo-pentadecanoyl-ACP + proton + Nicotinamide adenine dinucleotide phosphate - reduced <=> 14-methyl-3-hydroxy-pentadecanoyl-ACP + Nicotinamide adenine dinucleotide phosphate in the cytoplasm. 14-methyl-3-oxo-pentadecanoyl-ACPNADP+ oxidoreductase (EC 1.1.1.100), encoded by HK34_RS11845 or HK34_RS03230 or HK34_RS16885 or HK34_RS00305 or HK34_RS06695. MetaNetX MNXR27704.
- proton + Malonyl-[acyl-carrier protein] + Palmitoyl-ACP (n-C16:0ACP) => 3-Oxooctadecanoyl-[acyl-carrier protein] + acyl carrier protein + Carbon dioxide in the cytoplasm. 3-oxoacyl-[acyl-carrier-protein] synthase (n-C18:0) (EC 2.3.1.41), encoded by (HK34_RS06450 or HK34_RS03240) and HK34_RS03220. MetaNetX MNXR79893.
- 3-Oxooctadecanoyl-[acyl-carrier protein] + proton + Nicotinamide adenine dinucleotide phosphate - reduced <=> (R)-3-Hydroxyoctadecanoyl-[acyl-carrier protein] + Nicotinamide adenine dinucleotide phosphate in the cytoplasm. 3-oxoacyl-[acyl-carrier-protein] reductase (n-C18:0) (EC 1.1.1.100), encoded by HK34_RS00305 or HK34_RS06695 or HK34_RS16885 or HK34_RS03230 or HK34_RS11845. MetaNetX MNXR27735.
- (R)-3-Hydroxyoctadecanoyl-[acyl-carrier protein] => Water + trans-octadec-2-enoyl-[acyl-carrier protein] in the cytoplasm. 3-hydroxyacyl-[acyl-carrier-protein] dehydratase (n-C18:0) (EC 4.2.1.59), no gene assigned. MetaNetX MNXR27736.
- proton + Nicotinamide adenine dinucleotide - reduced + trans-octadec-2-enoyl-[acyl-carrier protein] => Nicotinamide adenine dinucleotide + Octadecanoyl-ACP (n-C18:0ACP) in the cytoplasm. enoyl-[acyl-carrier-protein] reductase (NADH) (n-C18:0) (EC 1.3.1.9), encoded by HK34_RS15650. MetaNetX MNXR27738.
- 2-methylpropionyl-ACP,isobutyryl-ACP + proton + Malonyl-[acyl-carrier protein] => 4-methyl-3-oxo-pentanoyl-ACP + acyl carrier protein + Carbon dioxide in the cytoplasm. 2-methylpropionyl-ACPmalonyl-[acyl-carrier-protein] C-acyltransferase (decarboxylating) (EC 2.3.1.41), encoded by HK34_RS03220 and (HK34_RS03240 or HK34_RS06450). MetaNetX MNXR47568.
- 4-methyl-3-oxo-pentanoyl-ACP + proton + Nicotinamide adenine dinucleotide phosphate - reduced <=> 4-methyl-3-hydroxy-pentanoyl-ACP + Nicotinamide adenine dinucleotide phosphate in the cytoplasm. 4-methyl-3-oxo-pentanoyl-ACPNADP+ oxidoreductase (EC 1.1.1.100), encoded by HK34_RS11845 or HK34_RS03230 or HK34_RS16885 or HK34_RS00305 or HK34_RS06695. MetaNetX MNXR27684.
- 3-methylbutanoyl-ACP,isovaleryl-ACP + proton + Malonyl-[acyl-carrier protein] => 5-methyl-3-oxo-hexanoyl-ACP + acyl carrier protein + Carbon dioxide in the cytoplasm. 3-methylbutanoyl-ACPmalonyl-[acyl-carrier-protein] C-acyltransferase (decarboxylating) (EC 2.3.1.41), encoded by (HK34_RS06450 or HK34_RS03240) and HK34_RS03220. MetaNetX MNXR47561.
- 5-methyl-3-oxo-hexanoyl-ACP + proton + Nicotinamide adenine dinucleotide phosphate - reduced <=> 5-methyl-3-hydroxy-hexanoyl-ACP + Nicotinamide adenine dinucleotide phosphate in the cytoplasm. 5-methyl-3-oxo-hexanoyl-ACPNADP+ oxidoreductase (EC 1.1.1.100), encoded by HK34_RS06695 or HK34_RS00305 or HK34_RS16885 or HK34_RS03230 or HK34_RS11845. MetaNetX MNXR27659.
- 5-methyl-3-hydroxy-hexanoyl-ACP => 5-methyl-trans-hex-2-enoyl-ACP + Water in the cytoplasm. 5-methyl-3-hydroxy-hexanoyl-ACP hydro-lyase (EC 4.2.1.59), no gene assigned. MetaNetX MNXR27660.
- 5-methyl-trans-hex-2-enoyl-ACP + proton + Nicotinamide adenine dinucleotide - reduced => 5-methyl-hexanoyl-ACP + Nicotinamide adenine dinucleotide in the cytoplasm. 5-methyl-trans-hex-2-enoyl-ACPNAD+ oxidoreductase (A-specific) (EC 1.3.1.9), encoded by HK34_RS15650. MetaNetX MNXR27713.
- 5-methyl-hexanoyl-ACP + proton + Malonyl-[acyl-carrier protein] => 7-methyl-3-oxo-octanoyl-ACP + acyl carrier protein + Carbon dioxide in the cytoplasm. 5-methyl-hexanoyl-ACPmalonyl-[acyl-carrier-protein] C-acyltransferase (decarboxylating) (EC 2.3.1.41), encoded by (HK34_RS03240 or HK34_RS06450) and HK34_RS03220. MetaNetX MNXR47562.
- 7-methyl-3-oxo-octanoyl-ACP + proton + Nicotinamide adenine dinucleotide phosphate - reduced <=> 7-methyl-3-hydroxy-octanoyl-ACP + Nicotinamide adenine dinucleotide phosphate in the cytoplasm. 7-methyl-3-oxo-octanoyl-ACPNADP+ oxidoreductase (EC 1.1.1.100), encoded by HK34_RS11845 or HK34_RS03230 or HK34_RS16885 or HK34_RS00305 or HK34_RS06695. MetaNetX MNXR27663.
- 7-methyl-3-hydroxy-octanoyl-ACP => 7-methyl-trans-oct-2-enoyl-ACP + Water in the cytoplasm. 7-methyl-3-hydroxy-octanoyl-ACP hydro-lyase (EC 4.2.1.59), no gene assigned. MetaNetX MNXR27664.
- 7-methyl-trans-oct-2-enoyl-ACP + proton + Nicotinamide adenine dinucleotide - reduced => 7-methyl-octanoyl-ACP + Nicotinamide adenine dinucleotide in the cytoplasm. 7-methyl-trans-oct-2-enoyl-ACPNAD+ oxidoreductase (A-specific) (EC 1.3.1.9), encoded by HK34_RS15650. MetaNetX MNXR27714.
- 7-methyl-octanoyl-ACP + proton + Malonyl-[acyl-carrier protein] => 9-methyl-3-oxo-decanoyl-ACP + acyl carrier protein + Carbon dioxide in the cytoplasm. 7-methyl-octanoyl-ACPmalonyl-[acyl-carrier-protein] C-acyltransferase (decarboxylating) (EC 2.3.1.41), encoded by HK34_RS03220 and (HK34_RS03240 or HK34_RS06450). MetaNetX MNXR47563.
- 9-methyl-3-oxo-decanoyl-ACP + proton + Nicotinamide adenine dinucleotide phosphate - reduced <=> 9-methyl-3-hydroxy-decanoyl-ACP + Nicotinamide adenine dinucleotide phosphate in the cytoplasm. 9-methyl-3-oxo-decanoyl-ACPNADP+ oxidoreductase (EC 1.1.1.100), encoded by HK34_RS11845 or HK34_RS03230 or HK34_RS16885 or HK34_RS00305 or HK34_RS06695. MetaNetX MNXR27667.
- 9-methyl-3-hydroxy-decanoyl-ACP => 9-methyl-trans-dec-2-enoyl-ACP + Water in the cytoplasm. 9-methyl-3-hydroxy-decanoyl-ACP hydro-lyase (EC 4.2.1.59), no gene assigned. MetaNetX MNXR27668.
- 9-methyl-trans-dec-2-enoyl-ACP + proton + Nicotinamide adenine dinucleotide - reduced => 9-methyl-decanoyl-ACP + Nicotinamide adenine dinucleotide in the cytoplasm. 9-methyl-trans-dec-2-enoyl-ACPNAD+ oxidoreductase (A-specific) (EC 1.3.1.9), encoded by HK34_RS15650. MetaNetX MNXR27715.
- 9-methyl-decanoyl-ACP + proton + Malonyl-[acyl-carrier protein] => 11-methyl-3-oxo-dodecanoyl-ACP + acyl carrier protein + Carbon dioxide in the cytoplasm. 9-methyl-decanoyl-ACPmalonyl-[acyl-carrier-protein] C-acyltransferase (decarboxylating) (EC 2.3.1.41), encoded by (HK34_RS03240 or HK34_RS06450) and HK34_RS03220. MetaNetX MNXR47564.
- 11-methyl-3-oxo-dodecanoyl-ACP + proton + Nicotinamide adenine dinucleotide phosphate - reduced <=> 11-methyl-3-hydroxy-dodecanoyl-ACP + Nicotinamide adenine dinucleotide phosphate in the cytoplasm. 11-methyl-3-oxo-dodecanoyl-ACPNADP+ oxidoreductase (EC 1.1.1.100), encoded by HK34_RS11845 or HK34_RS03230 or HK34_RS16885 or HK34_RS06695 or HK34_RS00305. MetaNetX MNXR27671.
- 11-methyl-3-hydroxy-dodecanoyl-ACP => 11-methyl-trans-dodec-2-enoyl-ACP + Water in the cytoplasm. 11-methyl-3-hydroxy-dodecanoyl-ACP hydro-lyase (EC 4.2.1.59), no gene assigned. MetaNetX MNXR27672.
- 11-methyl-trans-dodec-2-enoyl-ACP + proton + Nicotinamide adenine dinucleotide - reduced => 11-methyl-dodecanoyl-ACP + Nicotinamide adenine dinucleotide in the cytoplasm. 11-methyl-trans-dodec-2-enoyl-ACPNAD+ oxidoreductase (A-specific) (EC 1.3.1.9), encoded by HK34_RS15650. MetaNetX MNXR27716.
- 2-methylbutanoyl-ACP,2-methylbutyryl-ACP + proton + Malonyl-[acyl-carrier protein] => 4-methyl-3-oxo-hexanoyl-ACP + acyl carrier protein + Carbon dioxide in the cytoplasm. 4-methyl-3-oxo-hexanoyl-ACPmalonyl-[acyl-carrier-protein] C-acyltransferase (decarboxylating) (EC 2.3.1.41), encoded by HK34_RS03220 and (HK34_RS03240 or HK34_RS06450). MetaNetX MNXR47554.
- 4-methyl-3-oxo-hexanoyl-ACP + proton + Nicotinamide adenine dinucleotide phosphate - reduced <=> 4-methyl-3-hydroxy-hexanoyl-ACP + Nicotinamide adenine dinucleotide phosphate in the cytoplasm. 4-methyl-3-oxo-hexanoyl-ACPNADP+ oxidoreductase (EC 1.1.1.100), encoded by HK34_RS03230 or HK34_RS11845 or HK34_RS06695 or HK34_RS00305 or HK34_RS16885. MetaNetX MNXR27634.

Subsystem: Fatty acid synthesis